Cardiolipin Biosynthesis CL(12:0/i-15:0/a-17:0/25:0) (SMP0620943)

Organism: Rattus norvegicus
Category: Metabolite Pathway / Metabolic
Propagated by homology from SMP0194016

Summary:
Cardiolipin (CL) is an important component of the inner mitochondrial membrane where it constitutes about 20% of the total lipid composition. It is essential for the optimal function of numerous enzymes that are involved in mitochondrial energy metabolism (Wikipedia). Cardiolipin biosynthesis occurs mainly in the mitochondria, but there also exists an alternative synthesis route for CDP-diacylglycerol that takes place in the endoplasmic reticulum. This second route may supplement this pathway. All membrane-localized enzymes are coloured dark green in the image. First, dihydroxyacetone phosphate (or glycerone phosphate) from glycolysis is used by the cytosolic enzyme glycerol-3-phosphate dehydrogenase [NAD(+)] to synthesize sn-glycerol 3-phosphate. Second, the mitochondrial outer membrane enzyme glycerol-3-phosphate acyltransferase esterifies an acyl-group to the sn-1 position of sn-glycerol 3-phosphate to form 1-acyl-sn-glycerol 3-phosphate (lysophosphatidic acid or LPA). Third, the enzyme 1-acyl-sn-glycerol-3-phosphate acyltransferase converts LPA into phosphatidic acid (PA or 1,2-diacyl-sn-glycerol 3-phosphate) by esterifying an acyl-group to the sn-2 position of the glycerol backbone. PA is then transferred to the inner mitochondrial membrane to continue cardiolipin synthesis. Fourth, magnesium-dependent phosphatidate cytidylyltransferase catalyzes the conversion of PA into CDP-diacylglycerol. Fifth, CDP-diacylglycerol--glycerol-3-phosphate 3-phosphatidyltransferase synthesizes phosphatidylglycerophosphate (PGP). Sixth, phosphatidylglycerophosphatase and protein-tyrosine phosphatase dephosphorylates PGP to form phosphatidylglycerol (PG). Last, cardiolipin synthase catalyzes the synthesis of cardiolipin by transferring a phosphatidyl group from a second CDP-diacylglycerol to PG. It requires a divalent metal cation cofactor.

References:
PMID 15057822, PMID 22673903, PMID 15489334, PMID 15632090